Phenylalanine metabolism in Lactobacillus helveticus (strain H10)
Subsystem of Path2Models BMID000000142342, a genome-scale metabolic model of Lactobacillus helveticus (strain H10). It holds 1 reaction and 1 gene.
The model assigns no subsystems; reactions are grouped by the KEGG pathway of their KEGG reaction, so a group may be only a fragment of its pathway. Arrows are two-way because the pipeline did not curate directions.

reaction | equation | compartment | EC | gene rule | PMID
MNXR353_i: acetaldehyde:NAD+ oxidoreductase (CoA-acetylating) | H(+) + NADH(2-) + acetyl-CoA(4-) <-> CoA + acetaldehyde + NAD(+) | intracellular | 1.2.1.10 | LBHH_1636 | -